Reactions with no subsystem in Ketogulonicigenium vulgare (part 2 of 2)
Subsystem of all_models_refined (auz107/DS_Lab), a genome-scale metabolic model of Ketogulonicigenium vulgare. It holds 568 reactions and 466 genes.

279. phosphoribosylamine-glycine ligase
   ATP + GLY + PRAM <-> ADP + GAR + H + PI  (cytosol)
   Genes: KVU_0303

280. phosphoribosylglycinamide formyltransferase 1
   GAR + H2O + METHF -> FGAR + 2 H + THF  (cytosol)
   Genes: peg.1037

281. phosphoribosylformylglycinamidine synthase
   ATP + FGAR + GLN + H2O -> ADP + FGAM + GLU + H + PI  (cytosol)
   Genes: KVU_0600 and KVU_1666

282. phosphoribosylformylglycinamidine cyclo-ligase
   ATP + FGAM -> ADP + AIR + 2 H + PI  (cytosol)
   Genes: peg.1036

283. 5-(carboxyamino)imidazole ribonucleotide synthase
   AIR + ATP + HCO3 <-> ADP + H + N5CAIR + PI  (cytosol)
   Genes: peg.713

284. 5-(carboxyamino)imidazole ribonucleotide mutase
   N5CAIR <-> CAIR  (cytosol)
   Genes: peg.714

285. phosphoribosylaminoimidazole-succinocarboxamide synthase(purC)
   ASP + ATP + CAIR -> ADP + H + PI + SAICAR  (cytosol)
   Genes: KVU_0598

286. phosphoribosylglycinamide formyltransferase
   FTHF + GAR -> FGAR + H + THF  (cytosol)
   Genes: peg.1037

287. CTP synthase(pyrG)
   ATP + GLN + H2O + UTP -> ADP + CTP + GLU + 2 H + PI  (cytosol)
   Genes: KVU_0299

288. nucleoside-diphosphate kinase(ndk)___
   ADP + CTP <-> ATP + CDP  (cytosol)
   Genes: KVU_1128

289. cytidylate kinase(cmk)
   ADP + CDP <-> ATP + CMP  (cytosol)
   Genes: KVU_0529

290. dCTP deaminase(dcd)
   CTP + H + H2O -> NH3 + UTP  (cytosol)
   Genes: KVU_0871

291. UTP-glucose-1-phosphate uridylyltransferase(galU, galF)
   G1P + H + UTP <-> PPi + UDPG  (cytosol)
   Genes: KVU_2198

292. alpha,alpha-trehalose-phosphate synthase (UDP-forming)
   G6P + UDPG -> H + TRE6P + UDP  (cytosol)
   Genes: peg.2750

293. trehalose-phosphatase
   H2O + TRE6P -> PI + TRE  (cytosol)
   Genes: peg.2749

294. trehalase
   H2O + TRE -> 2 GLC  (cytosol)

295. quinoprotein glucose dehydrogenase
   GLC + Q8 -> GLCN15LAC + Q8H2  (cytosol)
   Genes: KVU_PB0115

296. gluconolactonase
   GLCN15LAC + H2O -> GLCNT + H  (cytosol)
   Genes: KVU_1416 or KVU_2383

297. gluconate 5-dehydrogenase
   5DGLCNT + H + NADPH <-> GLCNT + NADP  (cytosol)
   Genes: KVU_1351

298. gluconate 2-dehydrogenase_
   FAD + GLCNT -> DGLUNT + FADH2  (cytosol)
   Genes: peg.302 and peg.303

299. choline dehydrogenase
   DGLUNT + H + NADPH -> GLCNT + NADP  (cytosol)
   Genes: KVU_PB0008

300. gluconokinase(gntK)
   ATP + GLCNT -> ADP + D6PGC + H  (cytosol)
   Genes: KVU_1350 or KVU_PB0159

301. phosphogluconate dehydrogenase(gnd)
   D6PGC + NADP -> CO2 + NADPH + RL5P  (cytosol)
   Genes: KVU_0365

302. arabinose 5-phosphate isomerase
   RL5P <-> A5P  (cytosol)
   Genes: KVU_1317

303. 3,4-dihydroxy 2-butanone 4-phosphate synthase
   RL5P -> DB4P + FOR + H  (cytosol)
   Genes: KVU_0199

304. 6,7-dimethyl-8-ribityllumazine synthase
   4R5AU + DB4P -> D8RL + 2 H2O + PI  (cytosol)
   Genes: KVU_0200 and KVU_1145

305. riboflavin synthase
   2 D8RL -> 4R5AU + RIBFLAV  (cytosol)
   Genes: KVU_0200 and KVU_1145

306. riboflavin kinase
   ATP + RIBFLAV -> ADP + FMN + H  (cytosol)
   Genes: KVU_0460

307. FMN adenylyltransferase
   ATP + FMN + H -> FAD + PPi  (cytosol)
   Genes: KVU_0460

308. 6-phosphogluconate dehydratase(edd)
   D6PGC -> H2O + KDPG  (cytosol)
   Genes: KVU_PB0156

309. 2-dehydro-3-deoxyphosphogluconate aldolase(eda)
   KDPG -> PYR + T3P1  (cytosol)
   Genes: KVU_PB0157

310. pyruvate carboxylase(pyc)
   ATP + CO2 + H2O + PYR -> ADP + 2 H + OA + PI  (cytosol)
   Genes: KVU_1476

311. pyruvate dehydrogenase
   COA + NAD + PYR -> ACCOA + CO2 + NADH  (cytosol)
   Genes: (KVU_1453 or KVU_2452) and KVU_0667 and KVU_0668 and KVU_0669

312. acetyl-CoA carboxylase
   ACCOA + ATP + HCO3 -> ADP + H + MALCOA + PI  (cytosol)
   Genes: KVU_0044 and (KVU_1216 or KVU_1345) and (KVU_1217 or KVU_1344) and peg.367

313. acetolactate synthase___
   H + 2 PYR -> ACLAC + CO2  (cytosol)
   Genes: KVU_0677 and KVU_0678

314. ketol-acid reductoisomerase
   ACLAC + H + NADPH -> DH3MVA + NADP  (cytosol)
   Genes: KVU_0509

315. D-amino acid dehydrogenase
   DALA + FAD + H2O <-> FADH2 + NH3 + PYR  (cytosol)
   Genes: KVU_0219 or KVU_1095 or KVU_2490 or KVU_PB0059

316. fructose-bisphosphate aldolase(fbaB)
   FDP <-> T3P1 + T3P2  (cytosol)
   Genes: KVU_0671

317. triosephosphate isomerase (TIM)
   T3P1 <-> T3P2  (cytosol)
   Genes: KVU_0894

318. rhamnulose-1-phosphate aldolase
   RHAMNP <-> LACAL + T3P2  (cytosol)

319. glycerol-3-phosphate dehydrogenase(NADPH,gpsA)
   GL3P + NADP <-> H + NADPH + T3P2  (cytosol)
   Genes: KVU_2183

320. glucokinase(glk)
   ATP + GLC -> ADP + G6P + H  (cytosol)
   Genes: KVU_1187

321. glucose 6-phosphate dehydrogenase(zwf)
   G6P + NADP -> D6PGL + H + NADPH  (cytosol)
   Genes: KVU_1124

322. 6-phosphogluconolactonase(pgl)
   D6PGL + H2O -> D6PGC + H  (cytosol)
   Genes: KVU_1123

323. glucose-6-phosphate isomerase(pgi)
   G6P <-> F6P  (cytosol)
   Genes: KVU_1122

324. mannose-6-phosphate isomerase
   MAN6P <-> F6P  (cytosol)
   Genes: KVU_2525

325. phosphoglucomutase(pgm)
   G1P <-> G6P  (cytosol)
   Genes: KVU_1227

326. L-sorbose/L-sorbosone dehydrogenase____
   FERO + 2 GLC + 2 H2O + PQQ -> FERI + 2 GLCNT + 4 H + PQQH2  (cytosol)
   Genes: KVU_0203 or KVU_1366 or KVU_2142 or KVU_2159 or KVU_PA0245

327. L-lactate dehydrogenase(lldD)
   2 FERI + LLAC -> 2 FERO + 2 H + PYR  (cytosol)
   Genes: KVU_0273

328. L-sorbose/L-sorbosone dehydrogenase
   FERO + PQQ + SOR -> FERI + PQQH2 + SON  (cytosol)
   Genes: KVU_0203 or KVU_1366 or KVU_2142 or KVU_2159 or KVU_PA0245

329. pqq redutase
   PQQH2 + Q8 -> PQQ + Q8H2  (cytosol)

330. L-sorbose/L-sorbosone dehydrogenase_
   FERO + H2O + PQQ + SON -> 2KLG + FERI + H + PQQH2  (cytosol)
   Genes: KVU_PB0115 or (KVU_0203 or KVU_1366 or KVU_2142 or KVU_2159 or KVU_PA0245) or KVU_0095

331. gluconate 2-dehydrogenase
   IDON + NADP <-> 2KLG + H + NADPH  (cytosol)
   Genes: KVU_PB0008

332. L-sorbosone dehydrogenase
   FERO + PQQ + SON -> FERI + H + LAA + PQQH2  (cytosol)
   Genes: KVU_PB0115 or KVU_0095

333. L-sorbose/L-sorbosone dehydrogenase__
   FERO + PQQ + SOT -> FERI + GLC + PQQH2  (cytosol)
   Genes: KVU_0203 or KVU_1366 or KVU_2142 or KVU_2159 or KVU_PA0245

334. L-sorbose/L-sorbosone dehydrogenase___
   FERO + PQQ + SOT -> FERI + PQQH2 + SOR  (cytosol)
   Genes: KVU_0203 or KVU_1366 or KVU_2142 or KVU_2159 or KVU_PA0245

335. L-sorbose/L-sorbosone dehydrogenase_____
   FERO + FRU + H2O + PQQ -> DGLUNT + FERI + 3 H + PQQH2  (cytosol)
   Genes: KVU_0203 or KVU_1366 or KVU_2142 or KVU_2159 or KVU_PA0245

336. UDP-glucose 4-epimerase
   UDPG <-> UDPGAL  (cytosol)
   Genes: peg.659

337. nucleoside-diphosphate kinase(ndk)__
   ATP + UDP <-> ADP + UTP  (cytosol)
   Genes: KVU_1128

338. CTP synthase(pyrG)_
   ATP + NH3 + UTP -> ADP + CTP + 2 H + PI  (cytosol)
   Genes: KVU_0299

339. nucleoside-triphosphate pyrophosphatase__
   CTP + H2O -> CMP + H + PPi  (cytosol)
   Genes: KVU_0883

340. carbamoyl-phosphate synthase
   2 ATP + GLN + H2O + HCO3 -> 2 ADP + CAP + GLU + 2 H + PI  (cytosol)
   Genes: KVU_0516 and peg.498

341. ornithine carbamoyltransferase(argF, argI)
   CAP + ORN -> CITR + H + PI  (cytosol)
   Genes: KVU_1735

342. argininosuccinate synthase( argG?
   ASP + ATP + CITR -> AMP + ARGSUCC + H + PPi  (cytosol)
   Genes: KVU_2236

343. argininosuccinate lyase?argH?
   ARGSUCC -> ARG + FUM  (cytosol)
   Genes: KVU_0151

344. aspartate carbamoyltransferase
   ASP + CAP -> CAASP + H + PI  (cytosol)
   Genes: KVU_0141

345. dihydroorotase
   DOROA + H2O <-> CAASP + H  (cytosol)
   Genes: KVU_0140 or KVU_0559 or KVU_0889

346. aminopeptidase (gly-met)
   GLYMET + H2O <-> GLY + MET  (cytosol)
   Genes: KVU_1205 or KVU_1146 or KVU_1259 or KVU_0070 or KVU_2588 or KVU_PB0027 or KVU_2048

347. aminopeptidase (gly-asp)
   GLYASPL + H2O <-> ASP + GLY  (cytosol)
   Genes: KVU_1205 or KVU_1146 or KVU_1259 or KVU_0070 or KVU_2588 or KVU_PB0027

348. aspartate kinase(lysC)
   ASP + ATP -> ADP + BASP  (cytosol)
   Genes: KVU_2518

349. aspartate-semialdehyde dehydrogenase(asd)
   BASP + H + NADPH -> ASPSA + NADP + PI  (cytosol)
   Genes: KVU_0030

350. homoserine dehydrogenase
   ASPSA + H + NADH -> HSER + NAD  (cytosol)
   Genes: KVU_1984

351. homoserine O-succinyltransferase(metA)
   HSER + SUCCOA -> COA + OSLHSER  (cytosol)
   Genes: KVU_1157

352. O-succinylhomoserine sulfhydrylase(metZ)
   H2S + OSLHSER -> H + HCYS + SUCC  (cytosol)
   Genes: KVU_0549

353. 5-methyltetrahydropteroyltriglutamate--homocysteine methyltransferase(metE)
   HCYS + MTHPTGLU -> MET + THPTGLU  (cytosol)
   Genes: KVU_1843

354. methyltransferase
   H + MTHPTGLU + SAH <-> SAM + THPTGLU  (cytosol)
   Genes: KVU_1843

355. succinate dehydrogenase
   FAD + SUCC -> FADH2 + FUM  (cytosol)
   Genes: KVU_2460 and KVU_2461 and KVU_2462 and peg.2800

356. succinyl-CoA synthetase
   ADP + PI + SUCCOA <-> ATP + COA + SUCC  (cytosol)
   Genes: KVU_2456 and KVU_2457

357. homoserine dehydrogenase_
   ASPSA + H + NADPH -> HSER + NADP  (cytosol)
   Genes: KVU_1984

358. L-aspartase
   ASP -> FUM + NH3  (cytosol)
   Genes: KVU_1741

359. 5'-nucleotidase
   H2O + NAMN -> NAR + PI  (cytosol)
   Genes: KVU_0691 or KVU_1714

360. purine-nucleoside phosphorylase
   NAR + PI <-> H + NICA + R1P  (cytosol)
   Genes: KVU_0385

361. purine-nucleoside phosphorylase_
   NAMD + PI <-> H + NICD + R1P  (cytosol)
   Genes: KVU_0385

362. nicotinamidase
   H2O + NICD -> NH3 + NICA  (cytosol)
   Genes: KVU_2338

363. purine-nucleoside phosphorylas(punA)___
   GN + R1P <-> GSN + PI  (cytosol)
   Genes: KVU_0385

364. purine nucleosidase( iunH)_
   GSN + H2O -> GN + RIB  (cytosol)
   Genes: KVU_0676 or KVU_1884

365. hypoxanthine phosphoribosyltransferase(hpt)
   GN + PRPP -> GMP + PPi  (cytosol)
   Genes: KVU_1169

366. guanylate kinase(gmk)
   ATP + GMP <-> ADP + GDP  (cytosol)
   Genes: KVU_0851

367. 5'-nucleotidase (GMP)
   GMP + H2O -> GSN + PI  (cytosol)
   Genes: KVU_0691 or KVU_1714

368. guanine deaminase(guaD)
   GN + H + H2O -> NH3 + XAN  (cytosol)
   Genes: KVU_2352

369. orotate phosphoribosyltransferase(pyrE)
   OROA + PRPP <-> OMP + PPi  (cytosol)
   Genes: KVU_0888

370. orotidine-5'-phosphate decarboxylase(pyrF)
   H + OMP -> CO2 + UMP  (cytosol)
   Genes: KVU_2362

371. uracil phosphoribosyltransferase(upp)
   PRPP + URA -> PPi + UMP  (cytosol)
   Genes: KVU_1721

372. ribose-phosphate pyrophosphokinase
   ATP + R5P <-> AMP + H + PRPP  (cytosol)
   Genes: peg.701

373. nucleoside-triphosphate pyrophosphatase(mazG)___
   dGTP + H2O -> dGMP + H + PPi  (cytosol)
   Genes: KVU_0883

374. guanylate kinase(gmk)_
   ADP + dGDP <-> ATP + dGMP  (cytosol)
   Genes: KVU_0851

375. 5'-nucleotidase (dGMP)
   dGMP + H2O -> DG + PI  (cytosol)
   Genes: KVU_0691 or KVU_1714

376. ribonucleoside-diphosphate reductase___
   TRDRD + UDP -> dUDP + H2O + TRDOX  (cytosol)
   Genes: KVU_1092 and KVU_1093 and KVU_1094

377. hexadecanoyl-(acyl-carrier protein) synthesis
   ACACP + 21 H + 7 MALACP + 14 NADPH -> 7 ACP + C160ACP + 7 CO2 + 7 H2O + 14 NADP  (cytosol)
   Genes: (KVU_2445 or KVU_0647) and KVU_0644 and (KVU_0617 or KVU_2444) and KVU_1042

378. stearoyl-(acyl-carrier protein) synthesis
   ACACP + 24 H + 8 MALACP + 16 NADPH -> 8 ACP + C180ACP + 8 CO2 + 8 H2O + 16 NADP  (cytosol)
   Genes: (KVU_2445 or KVU_0647) and KVU_0644 and (KVU_0617 or KVU_2444) and KVU_1042

379. palmitoyl-(acyl-carrier protein) synthesis
   ACACP + 16 H + 7 MALACP + 13 NADPH -> 7 ACP + C161ACP + 7 CO2 + 7 H2O + 13 NADP  (cytosol)
   Genes: (KVU_2445 or KVU_0647) and KVU_0644 and (KVU_0617 or KVU_2444) and KVU_1042

380. oleoyl-(acyl-carrier protein) synthesis
   ACACP + 23 H + 8 MALACP + 15 NADPH -> 8 ACP + C181ACP + 8 CO2 + 8 H2O + 15 NADP  (cytosol)
   Genes: (KVU_2445 or KVU_0647) and KVU_0644 and (KVU_0617 or KVU_2444) and KVU_1042

381. ureidoglycolate amidohydrolase(decarboxylating)
   2 H + H2O + UGC <-> CO2 + GLX + 2 NH3  (cytosol)
   Genes: KVU_0491

382. aldehyde dehydrogenase (glyoxylate, NAD),
   GLX + H2O + NAD <-> 2 H + NADH + OXAL  (cytosol)
   Genes: KVU_1860 or KVU_1397

383. hydroxypyruvate reductase
   H + HPYR + NADH -> G + NAD  (cytosol)
   Genes: KVU_1085

384. 2-hydroxy-3-oxopropionate reductase
   G + NADP <-> H + HOPP + NADPH  (cytosol)
   Genes: KVU_0843

385. 2-hydroxy-3-oxopropionate reductase_
   G + NAD <-> H + HOPP + NADH  (cytosol)
   Genes: KVU_0843

386. hydroxypyruvate isomerase
   HOPP <-> HPYR  (cytosol)
   Genes: KVU_1235

387. aldehyde dehydrogenase (NAD+)__
   GLYAL + H2O + NAD <-> G + 2 H + NADH  (cytosol)
   Genes: KVU_1860 or KVU_1913

388. nucleoside-triphosphatase
   H2O + THDP -> H + PI + THMP  (cytosol)
   Genes: KVU_2242

389. S-(hydroxymethyl)glutathione synthase
   FALD + RGT <-> HMRGT  (cytosol)
   Genes: KVU_1452

390. S-(hydroxymethyl)glutathione dehydrogenase
   HMRGT + NAD -> FRGT + H + NADH  (cytosol)
   Genes: KVU_2476

391. S-formylglutathione hydrolase
   FRGT + H2O -> FOR + H + RGT  (cytosol)
   Genes: KVU_2475

392. glutathione reductase (NADPH)
   NADP + 2 RGT <-> H + NADPH + OGT  (cytosol)
   Genes: KVU_0357

393. gamma-glutamyltranspeptidase
   H2O + RGT -> CGLY + GLU  (cytosol)
   Genes: KVU_1141 or KVU_1845 or KVU_PA0088 or KVU_PA0187 or KVU_PA0258

394. leucyl aminopeptidase or aminopeptidase N
   CGLY + H2O -> CYS + GLY  (cytosol)
   Genes: KVU_1205

395. imidazoleglycerol-phosphate dehydratase(hisB)
   DIMGP -> H2O + IMACP  (cytosol)
   Genes: KVU_1863

396. delta 1-pyrroline-5-carboxylate dehydrogenase_
   2 H2O + NAD + P5C -> GLU + H + NADH  (cytosol)
   Genes: KVU_1751

397. pyrroline-5-carboxylate reductase( proC)
   2 H + NADPH + P5C -> NADP + PRO  (cytosol)
   Genes: KVU_0369

398. proline dehydrogenase
   FAD + PRO -> FADH2 + H + P5C  (cytosol)
   Genes: KVU_1751

399. pyrroline-6-carboxylate reductase( proC)
   2 H + NADH + P5C -> NAD + PRO  (cytosol)
   Genes: KVU_0369

400. proline racemase
   PRO <-> DPRO  (cytosol)
   Genes: KVU_PB0058

401. 4-hydroxythreonine-4-phosphate dehydrogenase
   NAD + PHT -> 3A2OP + CO2 + NADH  (cytosol)
   Genes: KVU_1151

402. spontaneous___
   AOPBUT + H <-> 3A2OP + CO2  (cytosol)

403. 4-hydroxythreonine-4-phosphate dehydrogenase_
   NAD + PHT -> AOPBUT + H + NADH  (cytosol)
   Genes: KVU_1151

404. threonine synthase
   H2O + PHT <-> 4HLT + PI  (cytosol)
   Genes: KVU_0313

405. 5,10-methylenetetrahydrofolate reductase (NADH)
   2 H + METTHF + NADH -> MTHF + NAD  (cytosol)
   Genes: KVU_1754

406. methylenetetrahydrofolate dehydrogenase (NADP+)
   METHF + NADPH <-> METTHF + NADP  (cytosol)
   Genes: KVU_1690

407. farnesyl diphosphate synthase
   DMPP + IPP -> GRDP + PPi  (cytosol)
   Genes: KVU_2504

408. farnesyl diphosphate synthase_
   GRDP + IPP -> FRDP + PPi  (cytosol)
   Genes: KVU_2504

409. octaprenyl-diphosphate synthase
   FRDP + 5 IPP -> OPP + 5 PPi  (cytosol)
   Genes: KVU_0124

410. 4-hydroxybenzoate octaprenyltransferase (ubiA)
   4HBZ + OPP -> N4HBZ + PPi  (cytosol)
   Genes: KVU_0135 or KVU_PA0200

411. 3-octaprenyl-4-hydroxybenzoate carboxy-lyase
   H + N4HBZ -> 2NPPP + CO2  (cytosol)

412. ubiquinone biosynthesis protein (ubiB)
   2NPPP + H + NADPH + O2 -> 2N6H + H2O + NADP  (cytosol)
   Genes: KVU_1921

413. 3-demethylubiquinone-9 3-methyltransferase (ubiG)
   2N6H + SAM -> 2NPMP + H + SAH  (cytosol)
   Genes: KVU_2221

414. 2-octaprenyl-6-methoxyphenol hydroxylase (ubiH)
   2NPMP + NADPH + O2 -> 2NPMB + H + H2O + NADP  (cytosol)
   Genes: KVU_0511 or KVU_2276

415. 2-octaprenyl-6-methoxy-1,4-benzoquinone methylase (ubiE)
   2NPMB + SAM -> 2NPMMB + H + SAH  (cytosol)
   Genes: KVU_1919

416. 2-octaprenyl-6-methoxyphenol hydroxylase (ubiH)_
   2NPMMB + H + NADPH + O2 -> 2OP3M5H6M14BQ + H2O + NADP  (cytosol)
   Genes: KVU_0511 or KVU_2276

417. 3-demethylubiquinone-9 3-methyltransferase (ubiG)_
   2OP3M5H6M14BQ + SAM -> H + Q8 + SAH  (cytosol)
   Genes: KVU_2221

418. L-lactate dehydrogenase (ubiquinone)
   LLAC + Q8 -> PYR + Q8H2  (cytosol)
   Genes: KVU_0273

419. NADH dehydrogenase (ubiquinone-8 ),
   H + NADH + Q8 -> NAD + Q8H2  (cytosol)
   Genes: KVU_0025 or KVU_1220

420. succinate dehyrdogenase
   FADH2 + Q8 -> FAD + Q8H2  (cytosol)

421. dihydoorotic acid dehydrogenase (quinone8)
   DOROA + Q8 -> OROA + Q8H2  (cytosol)
   Genes: KVU_1716

422. isopentenyl-diphosphate delta-isomerase
   IPP <-> DMPP  (cytosol)
   Genes: KVU_0071

423. 4-hydroxy-3-methylbut-2-enyl diphosphate reductase_
   H + H2MB4P + NADPH -> DMPP + H2O + NADP  (cytosol)
   Genes: KVU_0166

424. chorismate mutase
   CHOR -> PHEN  (cytosol)
   Genes: KVU_2428

425. prephenate dehydrogenase
   NAD + PHEN -> 4HPP + CO2 + NADH  (cytosol)
   Genes: KVU_0442

426. prephenate dehydratase
   H + PHEN -> CO2 + H2O + PHPYR  (cytosol)
   Genes: KVU_0426

427. erythrose-4-phosphate dehydrogenase
   E4P + H2O + NAD -> DEZ + 2 H + NADH  (cytosol)

428. 4-phosphoerythronate dehydrogenase
   DEZ + NAD -> H + NADH + OHPB  (cytosol)

429. xylulokinase
   ATP + XUL <-> ADP + H + XUL5P  (cytosol)
   Genes: KVU_1139

430. L-ribulose-5-phosphate 4-epimerase
   LRL5P <-> XUL5P  (cytosol)

431. adenosine deaminase(add)
   DA + H + H2O -> DIN + NH3  (cytosol)
   Genes: KVU_1722

432. spontaneous____
   HMTB -> H2O + UDPGI  (cytosol)

433. uroporphyrinogen decarboxylase_
   4 H + UDPGI -> 4 CO2 + CPGI  (cytosol)
   Genes: peg.682

434. 3-oxoadipate CoA-transferase
   3OA + SUCCOA -> 3OACOA + SUCC  (cytosol)
   Genes: peg.206 and peg.207

435. 3-oxoadipyl-CoA thiolase
   3OACOA + COA -> ACCOA + SUCCOA  (cytosol)
   Genes: peg.205

436. succinyl-diaminopimelate desuccinylase
   H2O + SDAPIM -> DAPIM + SUCC  (cytosol)
   Genes: KVU_2133

437. diaminopimelate epimerase
   DAPIM <-> MDAPIM  (cytosol)
   Genes: KVU_2500

438. diaminopimelate decarboxylase
   H + MDAPIM -> CO2 + LYS  (cytosol)
   Genes: KVU_0149

439. thiosulfate/3-mercaptopyruvate sulfurtransferase
   H2SO3 + MPYR -> PYR + THJ  (cytosol)
   Genes: KVU_1838 or KVU_2030 or KVU_2413 or KVU_PB0061

440. non-enzymatic
   H + H2SO3 + S <-> THJ  (cytosol)

441. ornithine decarboxylase
   H + ORN -> CO2 + PTRSC  (cytosol)
   Genes: KVU_1200

442. agmatine amidinohydrolase
   PTRSC + Urea <-> AGMT + H2O  (cytosol)
   Genes: KVU_0885

443. delta 1-pyrroline-5-carboxylate dehydrogenase____
   2 H2O + NADP + PHC -> E4HGLU + H + NADPH  (cytosol)
   Genes: KVU_1751

444. pyrroline-5-carboxylate reductase( proC)_
   2 H + NADH + PHC -> HPRO + NAD  (cytosol)
   Genes: KVU_0369

445. pyrroline-6-carboxylate reductase( proC)_
   2 H + NADPH + PHC -> HPRO + NADP  (cytosol)
   Genes: KVU_0369

446. adenosylhomocysteinase
   H2O + SAH -> ADN + HCYS  (cytosol)
   Genes: peg.2596

447. purine nucleosidase( iunH)
   ADN + H2O -> AD + RIB  (cytosol)
   Genes: KVU_0676 or KVU_1884

448. adenine deaminase
   ADN + H + H2O -> INS + NH3  (cytosol)
   Genes: KVU_1722

449. aminopeptidase (pro-gly)
   H2O + PROGLY -> GLY + PRO  (cytosol)
   Genes: KVU_2219

450. creatinine amidohydrolase
   CRTNN + H2O <-> CRTN  (cytosol)
   Genes: KVU_0567 or KVU_2407 or KVU_2408

451. creatine amidinohydrolase
   CRTN + H2O -> SARC + Urea  (cytosol)

452. sarcosine oxidase
   H2O + O2 + SARC -> FALD + GLY + H2O2  (cytosol)
   Genes: KVU_2024

453. urease
   2 H + H2O + Urea -> CO2 + 2 NH3  (cytosol)
   Genes: KVU_0403 and KVU_0404 and KVU_0405

454. cytosine deaminase(codA)
   CRTNN + H + H2O <-> METHYLHYDANTOIN + NH3  (cytosol)
   Genes: KVU_1140 or KVU_1630

455. N-methylhydantoinase
   ATP + 2 H2O + METHYLHYDANTOIN -> ADP + CMS + 2 H + PI  (cytosol)
   Genes: (KVU_1266 or KVU_PA0181 or KVU_PB0029 or KVU_PB0043 or KVU_PB0150 or KVU_PB0173) or (KVU_1267 or KVU_1268 or KVU_PA0182 or KVU_PB0028 or KVU_PB0042 or KVU_PB0142 or KVU_PB0149 or KVU_PB0172)

456. carbamoylsarcosine amidase
   CMS + 2 H + H2O -> CO2 + NH3 + SARC  (cytosol)
   Genes: KVU_1393

457. cystathione beta-lyase(patB, malY)
   H2O + LLCT -> HCYS + NH3 + PYR  (cytosol)
   Genes: KVU_1260

458. spontaneous__
   H + H2O + PHC <-> 4HGLUSA  (cytosol)

459. delta 1-pyrroline-5-carboxylate dehydrogenase__
   4HGLUSA + H2O + NAD -> E4HGLU + 2 H + NADH  (cytosol)
   Genes: KVU_1751

460. L-idonate 5-dehydrogenase
   IDON + NAD -> 5DGLCNT + H + NADH  (cytosol)
   Genes: KVU_1353

461. L-idonate 5-dehydrogenase_
   IDON + NADP -> 5DGLCNT + H + NADPH  (cytosol)
   Genes: KVU_1353

462. mannitol dehydrogenase
   MANOE + NAD <-> FRUTN + H + NADPH  (cytosol)
   Genes: KVU_PA0207

463. glucuronate isomerase(uxaC)
   GLCUNT <-> FRUTN  (cytosol)
   Genes: KVU_PA0208

464. L-lactate dehydrogenase (menaquinone)
   LLAC + MQN8 -> MQL8 + PYR  (cytosol)
   Genes: KVU_0273

465. D-sorbitol dehydrogenase
   FAD + SOT -> FADH2 + SOR  (cytosol)
   Genes: KVU_2515

466. hexokinase
   ATP + MAN -> ADP + H + MAN6P  (cytosol)

467. phosphomannomutase(manB)
   MAN6P <-> MAN1P  (cytosol)
   Genes: KVU_2372

468. mannose-1-phosphate guanylyltransferase(manC)
   GDP + H + MAN1P -> GDPMAN + PI  (cytosol)
   Genes: KVU_2374

469. GDPmannose 4,6-dehydratase(gmd)
   GDPMAN -> GDPDDMAN + H2O  (cytosol)
   Genes: KVU_0621

470. GDP-4-oxo-L-fucose reductase
   GDPDDMAN + H + NADPH -> GDPFUC + NADP  (cytosol)
   Genes: KVU_0622

471. glucose-1-phosphate adenylyltransferase
   ATP + G1P + H -> ADPGLC + PPi  (cytosol)
   Genes: KVU_1418

472. glycogen synthase (ADPGlc)
   ADPGLC -> ADP + GLYCOGEN + H  (cytosol)
   Genes: KVU_1415

473. fructose-1,6-bisphosphatase II(glpX)
   FDP + H2O -> F6P + PI  (cytosol)
   Genes: KVU_1985

474. myo-inositol-1(or 4)-monophosphatase(suhB)
   H2O + MI4P -> MYOI + PI  (cytosol)
   Genes: KVU_PB0184 or peg.2046

475. inositol oxygenase
   MYOI + O2 <-> GLCUNT + H2O  (cytosol)

476. uronate dehydrogenase
   GLCUNT + H2O + NAD <-> GLUCARATE + 2 H + NADH  (cytosol)

477. myo-inositol-1(or 4)-monophosphatase(suhB)_
   H2O + MI3P -> MYOI + PI  (cytosol)
   Genes: KVU_PB0184 or peg.2046

478. myo-inositol-1(or 4)-monophosphatase(suhB)__
   H2O + MI1P -> MYOI + PI  (cytosol)
   Genes: KVU_PB0184 or peg.2046

479. alpha-glucosidase(malZ)
   H2O + SUC -> FRU + GLC  (cytosol)
   Genes: KVU_1328

480. fructokinase(scrK)
   ATP + FRU -> ADP + F6P + H  (cytosol)
   Genes: KVU_1689

481. mannitol 2-dehydrogenase
   MNT + NAD <-> FRU + H + NADH  (cytosol)

482. maltose glucohydrolase
   H2O + MLT -> 2 GLC  (cytosol)
   Genes: KVU_1328

483. beta-glucosidase
   CELLOB + H2O -> 2 GLC  (cytosol)
   Genes: KVU_0214 or KVU_0933 or KVU_1334

484. beta-N-acetyl-D-glucosaminidase
   CHIB + H2O -> 2 NAG  (cytosol)
   Genes: KVU_1803

485. N-acetylglucosamine kinase(nagK)
   ATP + NAG -> ADP + H + NAGA6P  (cytosol)
   Genes: KVU_0929

486. N-acetylglucosamine-6-phosphate deacetylase(nagA)
   H2O + NAGA6P -> AC + GA6P  (cytosol)
   Genes: KVU_0177

487. N-acetylmannosamine 6-phosphate epimerase
   NAMA6P <-> NAGA6P  (cytosol)
   Genes: KVU_2003

488. D-mannonate hydrolyase(uxuA)
   MANOE -> H2O + KDG  (cytosol)
   Genes: KVU_PA0206

489. 2-dehydro-3-deoxygluconate kinase(kdgK)
   ATP + KDG -> ADP + H + KDPG  (cytosol)
   Genes: KVU_PB0096

490. L-rhamnose isomerase
   RHA <-> RHAMN  (cytosol)

491. rhamnulokinase
   ATP + RHAMN <-> ADP + H + RHAMNP  (cytosol)

492. L-arabinose isomerase
   LARAB <-> LRL  (cytosol)

493. L-ribulokinase
   ATP + LRL <-> ADP + H + LRL5P  (cytosol)

494. phosphoglycerate mutase(gpm)
   2PG <-> 3PG  (cytosol)
   Genes: KVU_2126

495. D-3-phosphoglycerate dehydrogenase(serA)
   3PG + NAD -> H + NADH + PHP  (cytosol)
   Genes: KVU_2358 or KVU_PA0138

496. phosphoglycerate kinase(pgk)
   3PG + ATP <-> 13PDG + ADP  (cytosol)
   Genes: KVU_0672

497. acetyl-CoA synthetase
   ATP + H + PROP -> PPA + PPi  (cytosol)
   Genes: KVU_1477

498. acetyl-CoA synthetase_
   COA + PPA <-> AMP + H + PROPCOA  (cytosol)
   Genes: KVU_1477

499. lactose galactohydrolase
   H2O + LACT -> GAL + GLC  (cytosol)

500. predicting reaction
   2 GUL + O2 -> 2 GULNT + 2 H  (cytosol)

501. gluconolactonase_
   GULNT + H -> GULAC + H2O  (cytosol)
   Genes: KVU_1416 or KVU_2383

502. L-gulono-?-lactone dehydrogenase
   GULAC + O2 -> H + H2O2 + LAA  (cytosol)

503. catalase
   H2O2 + METHOL -> FALD + 2 H2O  (cytosol)
   Genes: KVU_1833 or KVU_PA0112

504. NADH dehydrogenase (menaquinone-8 & 0 protons)
   H + MQN8 + NADH -> MQL8 + NAD  (cytosol)
   Genes: KVU_0025 or KVU_1220

505. hydrogen-sulfide:NADP+ oxidoreductase|sulfite reductase (NADPH2)|hydrogen-sulfide:NADP+ oxidoreductase|SULR|sulfitereductase-NADPH2|sulfite reductase (nadph)
   4 H + H2SO3 + 3 NADPH -> 3 H2O + H2S + 3 NADP  (cytosol)
   Genes: KVU_PA0239

506. polyphosphate kinase(ppk)
   ATP + PPi -> ADP + PPPI  (cytosol)
   Genes: KVU_0377

507. polyphosphate kinase(ppk)_
   ATP + PI -> ADP + PPi  (cytosol)
   Genes: KVU_0377

508. sulfate adenylyltransferase
   ATP + H + SLF -> APS + PPi  (cytosol)
   Genes: KVU_1999 and KVU_2000

509. sulfate adenyltransferase
   ATP + GTP + H2O + SLF -> APS + GDP + PI + PPi  (cytosol)
   Genes: KVU_1999 and KVU_2000

510. inorganic pyrophosphatase(ppa)
   H2O + PPi <-> H + 2 PI  (cytosol)
   Genes: KVU_0462

511. sedoheptulose 7-phosphate isomerase
   S7P -> DGDMH7P  (cytosol)
   Genes: KVU_0339

512. D-beta-D-heptose 7-phosphate kinase / D-beta-D-heptose 1-phosphate adenosyltransferase
   ATP + DGDMH7P -> ADP + DGDMH17BP + H  (cytosol)

513. D-glycero-D-manno-heptose 1,7-bisphosphate phosphatase,
   DGDMH17BP + H2O -> DGDMH1P + PI  (cytosol)
   Genes: KVU_0340

514. D-beta-D-heptose 7-phosphate kinase / D-beta-D-heptose 1-phosphate adenosyltransferase_
   ATP + DGDMH1P + H -> ADPDGDMHEP + PPi  (cytosol)

515. ADP-L-glycero-D-manno-heptose 6-epimerase
   ADPDGDMHEP -> ADPHEP  (cytosol)

516. glycerophosphodiester phosphodiesterase (Glycerophosphoglycerol)
   GLYCEROCHO + H2O <-> CHO + GL3P + 2 H  (cytosol)
   Genes: KVU_2166

517. glycerophosphodiester phosphodiesterase (Glycerophosphoglycerol)_
   GLYCEROPE + H2O <-> ETHAM + GL3P + H  (cytosol)
   Genes: KVU_2166

518. glycerophosphodiester phosphodiesterase (Glycerophosphoglycerol)__
   G3PG + H2O <-> GL + GL3P + H  (cytosol)
   Genes: KVU_2166

519. alcohol dehydrogenase (glycerol)
   GL + NAD <-> GLYAL + H + NADH  (cytosol)
   Genes: KVU_0808 or KVU_PB0211

520. pyridoxamine 5'-phosphate oxidase_
   H2O + O2 + PDXAM5PI -> H2O2 + NH3 + PDXL5PI  (cytosol)
   Genes: KVU_0618

521. pyridoxamine 5'-phosphate oxidase__
   O2 + PDXI <-> H2O2 + PDXAL  (cytosol)
   Genes: KVU_0618

522. pyridoxamine 5'-phosphate oxidase___
   H2O2 + NH3 + PDXAL <-> H2O + O2 + PDXAM  (cytosol)
   Genes: KVU_0618

523. NAD(P) transhydrogenase
   NAD + NADPH -> NADH + NADP  (cytosol)
   Genes: KVU_1201 and KVU_1202

524. NAD+ kinase
   ATP + NAD -> ADP + H + NADP  (cytosol)
   Genes: KVU_1725

525. nicotinate-nucleotide adenylyltransferase_
   ATP + H + NMN <-> NAD + PPi  (cytosol)
   Genes: KVU_0398

526. 5'-nucleotidase_
   H2O + NMN -> NAMD + PI  (cytosol)
   Genes: KVU_0691 or KVU_1714

527. purine nucleosidase
   H2O + NAMD -> H + NICD + RIB  (cytosol)
   Genes: KVU_0676 or KVU_1884

528. GTP cyclohydrolase II
   GTP + 3 H2O -> D6RP5P + FOR + 2 H + PPi  (cytosol)
   Genes: KVU_0199

529. diaminohydroxyphosphoribosylaminopyrimidine deaminase
   D6RP5P + H + H2O -> A6RP5P + NH3  (cytosol)
   Genes: KVU_0198

530. 5-amino-6-(5-phosphoribosylamino)uracil reductase
   A6RP5P + H + NADPH -> A6RP5P2 + NADP  (cytosol)
   Genes: KVU_0198

531. 5-amino-6-(5-phosphoribitylamino)uracil phosphatase
   A6RP5P2 + H2O -> 4R5AU + PI  (cytosol)

532. thiamine diphosphokinase
   ATP + THME -> ADP + H + THMP  (cytosol)
   Genes: KVU_0304

533. 5-oxoprolinase (ATP-hydrolysing)
   5OPRO + ATP + 2 H2O -> ADP + GLU + H + PI  (cytosol)
   Genes: KVU_PB0036

534. D-alanine D-alanine ligase (ADP-forming)
   ATP + 2 DALA -> ADP + ALAALA + H + PI  (cytosol)
   Genes: peg.1764

535. aminopeptidase (gly-pro)
   GLYPROL + H2O -> GLY + PRO  (cytosol)
   Genes: KVU_2219 or KVU_1205 or KVU_1146 or KVU_1259 or KVU_0070 or KVU_2588 or KVU_PB0027 or KVU_1215

536. adenylate kinase(adk)
   AMP + ATP <-> 2 ADP  (cytosol)
   Genes: KVU_2082

537. adenylate kinase
   AMP + GTP <-> ADP + GDP  (cytosol)
   Genes: KVU_2082

538. nucleoside-diphosphate kinase(ndk)________
   ATP + GDP <-> ADP + GTP  (cytosol)
   Genes: KVU_1128

539. GTP diphosphokinase
   ATP + GTP -> AMP + H + pppGpp  (cytosol)
   Genes: KVU_0163

540. exopolyphosphatase(ppx)
   H2O + pppGpp <-> H + PI + ppGpp  (cytosol)
   Genes: KVU_0378 or KVU_1186

541. guanosine-3',5'-bis(diphosphate) 3'-pyrophosphohydrolase(spoT)
   H2O + ppGpp -> GDP + PPi  (cytosol)

542. 5'-nucleotidase (AMP)
   AMP + H2O -> ADN + PI  (cytosol)
   Genes: KVU_0691 or KVU_1714

543. 5'-nucleotidase (CMP)
   CMP + H2O -> CYTD + PI  (cytosol)
   Genes: KVU_0691 or KVU_1714

544. cytidine deaminase
   CYTD + H + H2O -> NH3 + URI  (cytosol)
   Genes: KVU_0569 or peg.2011

545. 5'-nucleotidase (dCMP)
   dCMP + H2O -> DC + PI  (cytosol)
   Genes: KVU_0691 or KVU_1714

546. deoxycytidine deaminase
   DC + H + H2O -> DU + NH3  (cytosol)
   Genes: KVU_0569 or peg.2011

547. AMP nucleosidase(amn)
   AMP + H2O -> AD + R5P  (cytosol)
   Genes: KVU_2323

548. cytosine deaminase(codA)_
   CYTS + H + H2O -> NH3 + URA  (cytosol)
   Genes: KVU_1140 or KVU_1630

549. ADPribose ribophosphohydrolase|ADPribose diphosphatase
   ADPR + H2O -> AMP + 2 H + R5P  (cytosol)
   Genes: KVU_1111 or KVU_2121

550. nucleoside-triphosphate pyrophosphatase(mazG)
   dITP + H2O -> dIMP + H + PPi  (cytosol)
   Genes: KVU_0883

551. 5'-nucleotidase (dIMP)
   dIMP + H2O -> DIN + PI  (cytosol)
   Genes: KVU_0691 or KVU_1714

552. nucleoside-triphosphate pyrophosphatase(mazG)__
   GTP + H2O -> GMP + H + PPi  (cytosol)
   Genes: KVU_0883

553. nucleoside-triphosphate pyrophosphatase
   ATP + H2O -> AMP + H + PPi  (cytosol)
   Genes: KVU_0883

554. catalase_
   2 H2O2 -> 2 H2O + O2  (cytosol)
   Genes: KVU_1833 or KVU_PA0112

555. superoxide dismutase
   2 H + 2 O2S -> H2O2 + O2  (cytosol)
   Genes: KVU_0853 or KVU_PA0148

556. carbonic anhydrase(cynT; can )
   CO2 + H2O <-> H + HCO3  (cytosol)
   Genes: KVU_0032

557. maintenance
   ATP + H2O -> ADP + H + PI  (cytosol)

558. p-hydroxybenzoate 3-monooxygenase
   4HBZ + H + NADPH + O2 <-> H2O + NADP + PCACE  (cytosol)
   Genes: KVU_PB0199

559. protocatechuate 3,4-dioxygenase
   O2 + PCACE -> 3CMUCON + 2 H  (cytosol)
   Genes: KVU_PB0203 and KVU_PB0204

560. 3-carboxy-cis,cis-muconate cycloisomerase
   3CMUCON + H <-> 2C25DHO  (cytosol)
   Genes: KVU_PB0202

561. 4-carboxymuconolactone decarboxylase
   2C25DHO + H -> 5ODHF2A + CO2  (cytosol)
   Genes: KVU_PB0205

562. 3-oxoadipate enol-lactonase
   5ODHF2A + H2O -> 3OA + H  (cytosol)
   Genes: KVU_PB0206

563. aminomethyltransferase
   H2O + METHF -> 5FTHF + H  (cytosol)
   Genes: KVU_1097

564. 5-formyltetrahydrofolate cyclo-ligase (ADP-forming)
   5FTHF + ATP -> ADP + METHF + PI  (cytosol)
   Genes: KVU_1782

565. methylenetetrahydrofolate dehydrogenase (NADP+) / methenyltetrahydrofolate cyclohydrolase
   H2O + METHF -> FTHF + H  (cytosol)
   Genes: KVU_1690

566. 5-methyltetrahydrofolate--homocysteine methyltransferase
   FTHF + LMETTRNA -> FOFMET + H + THF  (cytosol)
   Genes: KVU_0169

567. adenylate kinase_
   AMP + ITP <-> ADP + IDP  (cytosol)
   Genes: KVU_2082

568. nucleoside-diphosphate kinase(ndk)_______
   ATP + IDP <-> ADP + ITP  (cytosol)
   Genes: KVU_1128